modelPOA (euba/BacArena): Ascorbate and aldarate metabolism
Organism: Pseudomonas aeruginosa PAO1
5 reactions and 10 genes.

- 4-Hydroxybenzoate[e] + H+[e] <=> 4-Hydroxybenzoate + H+. 4-Hydroxybenzoate transport, encoded by pcaK [PA0235].
- L-Homocysteine + Betaine <=> L-Methionine + N,N-Dimethylglycine. Trimethylaminoacetate:L-homosysteine S-methyltransferase, encoded by gbt [PA3082].
- ATP + Fe-enterobactin[e] + H2O => Orthophosphate + Fe-enterobactin + H+ + ADP. Ferroxamine transport via ABC system, encoded by fepC [PA4158] and fepB [PA4159] and fepD [PA4160] and fepG [PA4161].
- CoA + ATP + Acetate => Acetyl-CoA + Pyrophosphate + AMP. Acetate:CoA ligase (AMP-forming), encoded by PA2555 or acsB [PA4733] or acsA [PA0887].
- UDP-N-acetyl-D-glucosamine + (R)-3-Hydroxydecanoyl-[acyl-carrier protein] => acyl carrier protein + UDP-3-O-(3OH-C10:0)-N-acetylglucosamine. acyl-[acyl-carrier-protein]-UDP-N-acetylglucosamine O-acyltransferase, encoded by lpxA [PA3644].